Path2Models BMID000000140459: Fatty acid degradation
Organism: Bifidobacterium longum (strain NCC 2705)
4 reactions and 13 genes.
The model assigns no subsystems; reactions are grouped by the KEGG pathway of their KEGG reaction, so a group may be only a fragment of its pathway. Arrows are two-way because the pipeline did not curate directions.

1. Palmitate:CoA ligase (AMP-forming), EC 6.2.1.12, 6.2.1.3
   diphosphate(3-) + AMP + palmitoyl-CoA <-> palmitate + CoA + ATP  (intracellular)
   Genes: BL0266 or BL0858 or BL1501 or BL1748 or MetaCyc_GI1E_341_MONOMER or MetaCyc_GI1E_522_MONOMER or MetaCyc_GI1E_942_MONOMER
   KEGG R01280

2. primary_alcohol:NAD+ oxidoreductase, EC 1.1.1.1, 1.1.1.71
   H(+) + NADH(2-) + aldehyde <-> NAD(+) + a primary alcohol  (intracellular)
   Genes: BL1090 or BL1575 or MetaCyc_GI1E_758_MONOMER or MetaCyc_GI1E_1560_MONOMER
   KEGG R00623, R07326

3. Aldehyde:NAD+ oxidoreductase, EC 1.2.1.3, 1.2.1.5
   H2O + aldehyde + NAD(+) <-> 2 H(+) + NADH(2-) + fatty acid anion  (intracellular)
   Genes: BL1124
   KEGG R00538, R00631

4. (S)-3-Hydroxybutanoyl-CoA:NAD+ oxidoreductase, EC 1.1.1.157, 1.1.1.211, 1.1.1.35
   H(+) + NADH(2-) + acetoacetyl-CoA(4-) <-> (S)-3-hydroxybutanoyl-CoA(4-) + NAD(+)  (intracellular)
   Genes: BL0058
   KEGG R01975